Cardiolipin Biosynthesis CL(22:6(4Z,7Z,10Z,13Z,16Z,19Z)/22:5(7Z,10Z,13Z,16Z,19Z)/20:2(11Z,14Z)/22:5(4Z,7Z,10Z,13Z,16Z)) (SMP0255636)

Organism: Homo sapiens
Category: Metabolite Pathway / Metabolic

Summary
Cardiolipin (CL) is an important component of the inner mitochondrial membrane where it constitutes about 20% of the total lipid composition. It is essential for the optimal function of numerous enzymes that are involved in mitochondrial energy metabolism (Wikipedia). Cardiolipin biosynthesis occurs mainly in the mitochondria, but there also exists an alternative synthesis route for CDP-diacylglycerol that takes place in the endoplasmic reticulum. This second route may supplement this pathway. All membrane-localized enzymes are coloured dark green in the image. First, dihydroxyacetone phosphate (or glycerone phosphate) from glycolysis is used by the cytosolic enzyme glycerol-3-phosphate dehydrogenase [NAD(+)] to synthesize sn-glycerol 3-phosphate. Second, the mitochondrial outer membrane enzyme glycerol-3-phosphate acyltransferase esterifies an acyl-group to the sn-1 position of sn-glycerol 3-phosphate to form 1-acyl-sn-glycerol 3-phosphate (lysophosphatidic acid or LPA). Third, the enzyme 1-acyl-sn-glycerol-3-phosphate acyltransferase converts LPA into phosphatidic acid (PA or 1,2-diacyl-sn-glycerol 3-phosphate) by esterifying an acyl-group to the sn-2 position of the glycerol backbone. PA is then transferred to the inner mitochondrial membrane to continue cardiolipin synthesis. Fourth, magnesium-dependent phosphatidate cytidylyltransferase catalyzes the conversion of PA into CDP-diacylglycerol. Fifth, CDP-diacylglycerol--glycerol-3-phosphate 3-phosphatidyltransferase synthesizes phosphatidylglycerophosphate (PGP). Sixth, phosphatidylglycerophosphatase and protein-tyrosine phosphatase dephosphorylates PGP to form phosphatidylglycerol (PG). Last, cardiolipin synthase catalyzes the synthesis of cardiolipin by transferring a phosphatidyl group from a second CDP-diacylglycerol to PG. It requires a divalent metal cation cofactor.

Reactions among these elements
1. Dihydroxyacetone phosphate + NADH => Glycerol 3-phosphate + NAD; catalyst: Glycerol-3-phosphate dehydrogenase [NAD(+)], cytoplasmic (GPD1)
2. Docosahexaenoyl-CoA + Glycerol 3-phosphate => Coenzyme A + LysoPA(22:6(4Z,7Z,10Z,13Z,16Z,19Z)/0:0); catalyst: Glycerol-3-phosphate acyltransferase (GPAM)
3. LysoPA(22:6(4Z,7Z,10Z,13Z,16Z,19Z)/0:0) + Clupanodonoyl-CoA => PA(22:6(4Z,7Z,10Z,13Z,16Z,19Z)/22:5(7Z,10Z,13Z,16Z,19Z)) + Coenzyme A; catalyst: 1-Acyl-sn-glycerol-3-phosphate acyltransferase epsilon (AGPAT5)
4. Cytidine triphosphate + PA(22:6(4Z,7Z,10Z,13Z,16Z,19Z)/22:5(7Z,10Z,13Z,16Z,19Z)) => Pyrophosphate + CDP-DG(22:6(4Z,7Z,10Z,13Z,16Z,19Z)/22:5(7Z,10Z,13Z,16Z,19Z)); catalyst: Phosphatidate cytidylyltransferase 2 (CDS2)
5. CDP-DG(22:6(4Z,7Z,10Z,13Z,16Z,19Z)/22:5(7Z,10Z,13Z,16Z,19Z)) + Glycerol 3-phosphate => PGP(22:6(4Z,7Z,10Z,13Z,16Z,19Z)/22:5(7Z,10Z,13Z,16Z,19Z)) + Cytidine monophosphate; catalyst: CDP-diacylglycerol--glycerol-3-phosphate 3-phosphatidyltransferase, mitochondrial (PGS1)

Proteins
Glycerol-3-phosphate dehydrogenase [NAD(+)], cytoplasmic (GPD1, P21695); 1-Acyl-sn-glycerol-3-phosphate acyltransferase epsilon (AGPAT5, Q9NUQ2); Phosphatidate cytidylyltransferase 2 (CDS2, O95674); CDP-diacylglycerol--glycerol-3-phosphate 3-phosphatidyltransferase, mitochondrial (PGS1, Q32NB8); Phosphatidylglycerophosphatase and protein-tyrosine phosphatase 1 (PTPMT1, Q8WUK0); Cardiolipin synthase (CRLS1, Q9UJA2); Glycerol-3-phosphate acyltransferase

Genes in the diagram
GPAM

Metabolites
CDP-DG(22:6(4Z,7Z,10Z,13Z,16Z,19Z)/22:5(7Z,10Z,13Z,16Z,19Z)); Clupanodonoyl-CoA; Coenzyme A; Cytidine monophosphate; Cytidine triphosphate; Dihydroxyacetone phosphate; Docosahexaenoyl-CoA; Glycerol 3-phosphate; Hydrogen Ion; LysoPA(22:6(4Z,7Z,10Z,13Z,16Z,19Z)/0:0); NAD; NADH; PA(22:6(4Z,7Z,10Z,13Z,16Z,19Z)/22:5(7Z,10Z,13Z,16Z,19Z)); PG(16:0/16:0); PGP(22:6(4Z,7Z,10Z,13Z,16Z,19Z)/22:5(7Z,10Z,13Z,16Z,19Z)); Phosphate; Pyrophosphate; Water

References
PMID 16678169, PMID 21173190, PMID 22409430, PMID 16460752, PMID 24549054, PMID 7772607, PMID 14702039, PMID 17974005